2-Oxocarboxylic acid metabolism - Alteromonas sp. 4B03
KEGG pathway alts01210
Organism: Alteromonas sp. 4B03 (Prokaryotes > Bacteria > other Gammaproteobacteria > Alteromonas)
Projected from a reference pathway through KEGG orthologs, so not all of it need apply to this organism.
Only part of this genome's gene assignments is listed here.
Class: Pathway map

[Reactions]
- Oxaloacetate + Acetyl-CoA => Citrate. Citrate + CoA <=> Acetyl-CoA + H2O + Oxaloacetate (R00351, EC 2.3.3.5). Catalysed by 2-methylcitrate synthase: prpC (VYL94_15365).
- 2-Oxoglutarate => Succinyl-CoA. 2-Oxoglutarate + CoA + NAD+ <=> Succinyl-CoA + CO2 + NADH + H+ (R08549, EC 1.2.1.105). Catalysed by dihydrolipoyl dehydrogenase: lpdA (VYL94_14710).
- 2-Oxoadipate => Glutaryl-CoA. 2-Oxoadipate + CoA + NAD+ <=> Glutaryl-CoA + CO2 + NADH + H+ (R01933, EC 1.2.1.-). Catalysed by dihydrolipoyl dehydrogenase: lpdA.
- Pyruvate => Acetyl-CoA. Pyruvate + CoA + NAD+ <=> Acetyl-CoA + CO2 + NADH + H+ (R00209, EC 1.2.1.104). Catalysed by pyruvate dehydrogenase E1 component: aceE (VYL94_14720); dihydrolipoyl dehydrogenase: lpdA.
- 3-Methyl-2-oxobutanoic acid => 2-Methylpropanoyl-CoA. 3-Methyl-2-oxobutanoic acid + CoA + NAD+ <=> 2-Methylpropanoyl-CoA + CO2 + NADH + H+ (R01210, EC 1.2.1.25). Catalysed by dihydrolipoyl dehydrogenase: lpdA.
- (S)-3-Methyl-2-oxopentanoic acid => (S)-2-Methylbutanoyl-CoA. (S)-3-Methyl-2-oxopentanoic acid + CoA + NAD+ <=> (S)-2-Methylbutanoyl-CoA + CO2 + NADH + H+ (R03171, EC 1.2.1.25). Catalysed by dihydrolipoyl dehydrogenase: lpdA.
- 4-Methyl-2-oxopentanoate => 3-Methylbutanoyl-CoA. 4-Methyl-2-oxopentanoate + CoA + NAD+ <=> 3-Methylbutanoyl-CoA + CO2 + NADH + H+ (R01651, EC 1.2.1.25). Catalysed by dihydrolipoyl dehydrogenase: lpdA.

[Modules complete in this genome]
- Citrate cycle, first carbon oxidation, oxaloacetate => 2-oxoglutarate (M00010)
